Benzoate degradation - Yersinia pestis Angola
KEGG pathway ypg00362
Organism: Yersinia pestis Angola (Prokaryotes > Bacteria > Enterobacteria > Yersinia)
The steps and any description are KEGG's general ones. This genome's genes are matched to them by orthology.
Class: Metabolism > Xenobiotics biodegradation and metabolism

[Reactions]
2-Hydroxymuconate <=> gamma-Oxalocrotonate (R03966, EC 5.3.2.6). Catalysed by 4-oxalocrotonate tautomerase: dmpI (YpAngola_A4071).
3-Oxoadipyl-CoA => Succinyl-CoA + Acetyl-CoA. Succinyl-CoA + Acetyl-CoA <=> CoA + 3-Oxoadipyl-CoA (R00829, EC 2.3.1.16). Catalysed by acetyl-CoA acyltransferase: fadI (YpAngola_A0383), fadA (YpAngola_A1911).
2-Carboxy-2,5-dihydro-5-oxofuran-2-acetate <=> 2-Oxo-2,3-dihydrofuran-5-acetate. 2-Carboxy-2,5-dihydro-5-oxofuran-2-acetate <=> 2-Oxo-2,3-dihydrofuran-5-acetate + CO2 (R03470, EC 4.1.1.44). Catalysed by 4-carboxymuconolactone decarboxylase: YpAngola_A2482, YpAngola_A1216.
Parapyruvate => Pyruvate. Parapyruvate <=> 2 Pyruvate (R00008, EC 4.1.3.17). Catalysed by 4-hydroxy-4-methyl-2-oxoglutarate aldolase: ligK (YpAngola_A0092).
3-Hydroxypimeloyl-CoA => 3-Oxopimeloyl-CoA. 3-Hydroxypimeloyl-CoA + NAD+ <=> 3-Oxopimeloyl-CoA + NADH + H+ (R05305, EC 1.1.1.35). Catalysed by 3-hydroxyacyl-CoA dehydrogenase / enoyl-CoA hydratase / 3-hydroxybutyryl-CoA epimerase: fadJ (YpAngola_A0382); 3-hydroxyacyl-CoA dehydrogenase / enoyl-CoA hydratase / 3-hydroxybutyryl-CoA epimerase / enoyl-CoA isomerase: fadB (YpAngola_A1912).
3-Oxopimeloyl-CoA => Glutaryl-CoA. 3-Oxopimeloyl-CoA + CoA <=> Glutaryl-CoA + Acetyl-CoA (R05586, EC 2.3.1.16). Catalysed by acetyl-CoA acyltransferase: fadI, fadA.
Crotonoyl-CoA => (S)-3-Hydroxybutanoyl-CoA. (S)-3-Hydroxybutanoyl-CoA <=> Crotonoyl-CoA + H2O (R03026, EC 4.2.1.17). Catalysed by 3-hydroxyacyl-CoA dehydrogenase / enoyl-CoA hydratase / 3-hydroxybutyryl-CoA epimerase: fadJ; 3-hydroxyacyl-CoA dehydrogenase / enoyl-CoA hydratase / 3-hydroxybutyryl-CoA epimerase / enoyl-CoA isomerase: fadB.
Acetoacetyl-CoA => Acetyl-CoA. 2 Acetyl-CoA <=> CoA + Acetoacetyl-CoA (R00238, EC 2.3.1.16). Catalysed by acetyl-CoA acyltransferase: fadI, fadA.
(1E)-4-Oxobut-1-ene-1,2,4-tricarboxylate => 4-Carboxy-4-hydroxy-2-oxoadipate. 4-Carboxy-4-hydroxy-2-oxoadipate <=> (1E)-4-Oxobut-1-ene-1,2,4-tricarboxylate + H2O (R04478, EC 4.2.1.83). Catalysed by 4-oxalomesaconate hydratase: YpAngola_A0093.
4-Carboxy-4-hydroxy-2-oxoadipate <=> Oxaloacetate + Pyruvate (R00350, EC 4.1.3.17). Catalysed by 4-hydroxy-4-methyl-2-oxoglutarate aldolase: ligK.
